AGORA2 Escherichia coli P0304799 3: Fatty acid synthesis
Organism: Escherichia coli P0304799 3
127 reactions and 10 genes.

1. 2-methylpropionyl-ACPmalonyl-[acyl-carrier-protein] C-acyltransferase (decarboxylating), EC 2.3.1.41
   2-methylpropionyl-ACP,isobutyryl-ACP + proton + Malonyl-[acyl-carrier protein] -> 4-methyl-3-oxo-pentanoyl-ACP + acyl carrier protein + Carbon dioxide  (cytosol)
   Genes: ECP03047993_RS09560 and ECP03047993_RS09540

2. 4-methyl-3-oxo-pentanoyl-ACPNADP+ oxidoreductase, EC 1.1.1.100
   4-methyl-3-oxo-pentanoyl-ACP + proton + Nicotinamide adenine dinucleotide phosphate - reduced <-> 4-methyl-3-hydroxy-pentanoyl-ACP + Nicotinamide adenine dinucleotide phosphate  (cytosol)
   Genes: ECP03047993_RS09550 or ECP03047993_RS26700

3. 3-methylbutanoyl-ACPmalonyl-[acyl-carrier-protein] C-acyltransferase (decarboxylating), EC 2.3.1.41
   3-methylbutanoyl-ACP,isovaleryl-ACP + proton + Malonyl-[acyl-carrier protein] -> 5-methyl-3-oxo-hexanoyl-ACP + acyl carrier protein + Carbon dioxide  (cytosol)
   Genes: ECP03047993_RS09540 and ECP03047993_RS09560

4. 5-methyl-3-oxo-hexanoyl-ACPNADP+ oxidoreductase, EC 1.1.1.100
   5-methyl-3-oxo-hexanoyl-ACP + proton + Nicotinamide adenine dinucleotide phosphate - reduced <-> 5-methyl-3-hydroxy-hexanoyl-ACP + Nicotinamide adenine dinucleotide phosphate  (cytosol)
   Genes: ECP03047993_RS09550 or ECP03047993_RS26700

5. 5-methyl-3-hydroxy-hexanoyl-ACP hydro-lyase, EC 4.2.1.59
   5-methyl-3-hydroxy-hexanoyl-ACP -> 5-methyl-trans-hex-2-enoyl-ACP + Water  (cytosol)

6. 5-methyl-trans-hex-2-enoyl-ACPNAD+ oxidoreductase (A-specific), EC 1.3.1.9
   5-methyl-trans-hex-2-enoyl-ACP + proton + Nicotinamide adenine dinucleotide - reduced -> 5-methyl-hexanoyl-ACP + Nicotinamide adenine dinucleotide  (cytosol)
   Genes: ECP03047993_RS10825

7. 5-methyl-hexanoyl-ACPmalonyl-[acyl-carrier-protein] C-acyltransferase (decarboxylating), EC 2.3.1.41
   5-methyl-hexanoyl-ACP + proton + Malonyl-[acyl-carrier protein] -> 7-methyl-3-oxo-octanoyl-ACP + acyl carrier protein + Carbon dioxide  (cytosol)
   Genes: ECP03047993_RS09560 and ECP03047993_RS09540

8. 7-methyl-3-oxo-octanoyl-ACPNADP+ oxidoreductase, EC 1.1.1.100
   7-methyl-3-oxo-octanoyl-ACP + proton + Nicotinamide adenine dinucleotide phosphate - reduced <-> 7-methyl-3-hydroxy-octanoyl-ACP + Nicotinamide adenine dinucleotide phosphate  (cytosol)
   Genes: ECP03047993_RS09550 or ECP03047993_RS26700

9. 7-methyl-3-hydroxy-octanoyl-ACP hydro-lyase, EC 4.2.1.59
   7-methyl-3-hydroxy-octanoyl-ACP -> 7-methyl-trans-oct-2-enoyl-ACP + Water  (cytosol)

10. 7-methyl-trans-oct-2-enoyl-ACPNAD+ oxidoreductase (A-specific), EC 1.3.1.9
   7-methyl-trans-oct-2-enoyl-ACP + proton + Nicotinamide adenine dinucleotide - reduced -> 7-methyl-octanoyl-ACP + Nicotinamide adenine dinucleotide  (cytosol)
   Genes: ECP03047993_RS10825

11. 7-methyl-octanoyl-ACPmalonyl-[acyl-carrier-protein] C-acyltransferase (decarboxylating), EC 2.3.1.41
   7-methyl-octanoyl-ACP + proton + Malonyl-[acyl-carrier protein] -> 9-methyl-3-oxo-decanoyl-ACP + acyl carrier protein + Carbon dioxide  (cytosol)
   Genes: ECP03047993_RS09540 and ECP03047993_RS09560

12. 9-methyl-3-oxo-decanoyl-ACPNADP+ oxidoreductase, EC 1.1.1.100
   9-methyl-3-oxo-decanoyl-ACP + proton + Nicotinamide adenine dinucleotide phosphate - reduced <-> 9-methyl-3-hydroxy-decanoyl-ACP + Nicotinamide adenine dinucleotide phosphate  (cytosol)
   Genes: ECP03047993_RS09550 or ECP03047993_RS26700

13. 9-methyl-3-hydroxy-decanoyl-ACP hydro-lyase, EC 4.2.1.59
   9-methyl-3-hydroxy-decanoyl-ACP -> 9-methyl-trans-dec-2-enoyl-ACP + Water  (cytosol)

14. 9-methyl-trans-dec-2-enoyl-ACPNAD+ oxidoreductase (A-specific), EC 1.3.1.9
   9-methyl-trans-dec-2-enoyl-ACP + proton + Nicotinamide adenine dinucleotide - reduced -> 9-methyl-decanoyl-ACP + Nicotinamide adenine dinucleotide  (cytosol)
   Genes: ECP03047993_RS10825

15. 9-methyl-decanoyl-ACPmalonyl-[acyl-carrier-protein] C-acyltransferase (decarboxylating), EC 2.3.1.41
   9-methyl-decanoyl-ACP + proton + Malonyl-[acyl-carrier protein] -> 11-methyl-3-oxo-dodecanoyl-ACP + acyl carrier protein + Carbon dioxide  (cytosol)
   Genes: ECP03047993_RS09560 and ECP03047993_RS09540

16. 11-methyl-3-oxo-dodecanoyl-ACPNADP+ oxidoreductase, EC 1.1.1.100
   11-methyl-3-oxo-dodecanoyl-ACP + proton + Nicotinamide adenine dinucleotide phosphate - reduced <-> 11-methyl-3-hydroxy-dodecanoyl-ACP + Nicotinamide adenine dinucleotide phosphate  (cytosol)
   Genes: ECP03047993_RS26700 or ECP03047993_RS09550

17. 11-methyl-3-hydroxy-dodecanoyl-ACP hydro-lyase, EC 4.2.1.59
   11-methyl-3-hydroxy-dodecanoyl-ACP -> 11-methyl-trans-dodec-2-enoyl-ACP + Water  (cytosol)

18. 11-methyl-trans-dodec-2-enoyl-ACPNAD+ oxidoreductase (A-specific), EC 1.3.1.9
   11-methyl-trans-dodec-2-enoyl-ACP + proton + Nicotinamide adenine dinucleotide - reduced -> 11-methyl-dodecanoyl-ACP + Nicotinamide adenine dinucleotide  (cytosol)
   Genes: ECP03047993_RS10825

19. 11-methyl-dodecanoyl-ACPmalonyl-[acyl-carrier-protein] C-acyltransferase (decarboxylating), EC 2.3.1.41
   11-methyl-dodecanoyl-ACP + proton + Malonyl-[acyl-carrier protein] -> 13-methyl-3-oxo-tetra-decanoyl-ACP + acyl carrier protein + Carbon dioxide  (cytosol)
   Genes: ECP03047993_RS09540 and ECP03047993_RS09560

20. 13-methyl-3-oxo-tetra-decanoyl-ACPNADP+ oxidoreductase, EC 1.1.1.100
   13-methyl-3-oxo-tetra-decanoyl-ACP + proton + Nicotinamide adenine dinucleotide phosphate - reduced <-> 13-methyl-3-hydroxy-tetra-decanoyl-ACP + Nicotinamide adenine dinucleotide phosphate  (cytosol)
   Genes: ECP03047993_RS09550 or ECP03047993_RS26700

21. 13-methyl-3-hydroxy-tetra-decanoyl-ACP hydro-lyase, EC 4.2.1.59
   13-methyl-3-hydroxy-tetra-decanoyl-ACP -> 13-methyl-trans-tetra-dec-2-enoyl-ACP + Water  (cytosol)

22. 13-methyl-trans-tetra-dec-2-enoyl-ACPNAD+ oxidoreductase (A-specific), EC 1.3.1.9
   13-methyl-trans-tetra-dec-2-enoyl-ACP + proton + Nicotinamide adenine dinucleotide - reduced -> 13-methyl-tetra-decanoyl-ACP + Nicotinamide adenine dinucleotide  (cytosol)
   Genes: ECP03047993_RS10825

23. 13-methyl-tetra-decanoyl-ACPmalonyl-[acyl-carrier-protein] C-acyltransferase (decarboxylating), EC 2.3.1.41
   13-methyl-tetra-decanoyl-ACP + proton + Malonyl-[acyl-carrier protein] -> 15-methyl-3-oxo-hexa-decanoyl-ACP + acyl carrier protein + Carbon dioxide  (cytosol)
   Genes: ECP03047993_RS09540 and ECP03047993_RS09560

24. 15-methyl-3-oxo-hexa-decanoyl-ACPNADP+ oxidoreductase, EC 1.1.1.100
   15-methyl-3-oxo-hexa-decanoyl-ACP + proton + Nicotinamide adenine dinucleotide phosphate - reduced <-> 15-methyl-3-hydroxy-hexa-decanoyl-ACP + Nicotinamide adenine dinucleotide phosphate  (cytosol)
   Genes: ECP03047993_RS26700 or ECP03047993_RS09550

25. 15-methyl-3-hydroxy-hexa-decanoyl-ACP hydro-lyase, EC 4.2.1.59
   15-methyl-3-hydroxy-hexa-decanoyl-ACP -> 15-methyl-trans-hexa-dec-2-enoyl-ACP + Water  (cytosol)

26. 15-methyl-trans-hexa-dec-2-enoyl-ACPNAD+ oxidoreductase (A-specific), EC 1.3.1.9
   15-methyl-trans-hexa-dec-2-enoyl-ACP + proton + Nicotinamide adenine dinucleotide - reduced -> 15-methyl-hexa-decanoyl-ACP + Nicotinamide adenine dinucleotide  (cytosol)
   Genes: ECP03047993_RS10825

27. 4-methyl-3-oxo-hexanoyl-ACPmalonyl-[acyl-carrier-protein] C-acyltransferase (decarboxylating), EC 2.3.1.41
   2-methylbutanoyl-ACP,2-methylbutyryl-ACP + proton + Malonyl-[acyl-carrier protein] -> 4-methyl-3-oxo-hexanoyl-ACP + acyl carrier protein + Carbon dioxide  (cytosol)
   Genes: ECP03047993_RS09540 and ECP03047993_RS09560

28. 4-methyl-3-oxo-hexanoyl-ACPNADP+ oxidoreductase, EC 1.1.1.100
   4-methyl-3-oxo-hexanoyl-ACP + proton + Nicotinamide adenine dinucleotide phosphate - reduced <-> 4-methyl-3-hydroxy-hexanoyl-ACP + Nicotinamide adenine dinucleotide phosphate  (cytosol)
   Genes: ECP03047993_RS09550 or ECP03047993_RS26700

29. 4-methyl-3-hydroxy-hexanoyl-ACP hydro-lyase, EC 4.2.1.59
   4-methyl-3-hydroxy-hexanoyl-ACP -> 4-methyl-trans-hex-2-enoyl-ACP + Water  (cytosol)

30. 4-methyl-trans-hex-2-enoyl-ACPNAD+ oxidoreductase (A-specific), EC 1.3.1.9
   4-methyl-trans-hex-2-enoyl-ACP + proton + Nicotinamide adenine dinucleotide - reduced -> 4-methyl-hexanoyl-ACP + Nicotinamide adenine dinucleotide  (cytosol)
   Genes: ECP03047993_RS10825

31. 4-methyl-hexanoyl-ACPmalonyl-[acyl-carrier-protein] C-acyltransferase (decarboxylating), EC 2.3.1.41
   4-methyl-hexanoyl-ACP + proton + Malonyl-[acyl-carrier protein] -> 6-methyl-3-oxo-octanoyl-ACP + acyl carrier protein + Carbon dioxide  (cytosol)
   Genes: ECP03047993_RS09560 and ECP03047993_RS09540

32. 6-methyl-3-oxo-octanoyl-ACPNADP+ oxidoreductase, EC 1.1.1.100
   6-methyl-3-oxo-octanoyl-ACP + proton + Nicotinamide adenine dinucleotide phosphate - reduced <-> 6-methyl-3-hydroxy-octanoyl-ACP + Nicotinamide adenine dinucleotide phosphate  (cytosol)
   Genes: ECP03047993_RS26700 or ECP03047993_RS09550

33. 6-methyl-3-hydroxy-octanoyl-ACP hydro-lyase, EC 4.2.1.59
   6-methyl-3-hydroxy-octanoyl-ACP -> 6-methyl-trans-oct-2-enoyl-ACP + Water  (cytosol)

34. 6-methyl-trans-oct-2-enoyl-ACPNAD+ oxidoreductase (A-specific), EC 1.3.1.9
   6-methyl-trans-oct-2-enoyl-ACP + proton + Nicotinamide adenine dinucleotide - reduced -> 6-methyl-octanoyl-ACP + Nicotinamide adenine dinucleotide  (cytosol)
   Genes: ECP03047993_RS10825

35. 6-methyl-octanoyl-ACPmalonyl-[acyl-carrier-protein] C-acyltransferase (decarboxylating), EC 2.3.1.41
   6-methyl-octanoyl-ACP + proton + Malonyl-[acyl-carrier protein] -> 8-methyl-3-oxo-decanoyl-ACP + acyl carrier protein + Carbon dioxide  (cytosol)
   Genes: ECP03047993_RS09540 and ECP03047993_RS09560

36. 8-methyl-3-oxo-decanoyl-ACPNADP+ oxidoreductase, EC 1.1.1.100
   8-methyl-3-oxo-decanoyl-ACP + proton + Nicotinamide adenine dinucleotide phosphate - reduced <-> 8-methyl-3-hydroxy-decanoyl-ACP + Nicotinamide adenine dinucleotide phosphate  (cytosol)
   Genes: ECP03047993_RS09550 or ECP03047993_RS26700

37. 8-methyl-3-hydroxy-decanoyl-ACP hydro-lyase, EC 4.2.1.59
   8-methyl-3-hydroxy-decanoyl-ACP -> 8-methyl-trans-dec-2-enoyl-ACP + Water  (cytosol)

38. 8-methyl-trans-dec-2-enoyl-ACPNAD+ oxidoreductase (A-specific), EC 1.3.1.9
   8-methyl-trans-dec-2-enoyl-ACP + proton + Nicotinamide adenine dinucleotide - reduced -> 8-methyl-decanoyl-ACP + Nicotinamide adenine dinucleotide  (cytosol)
   Genes: ECP03047993_RS10825

39. 8-methyl-decanoyl-ACPmalonyl-[acyl-carrier-protein] C-acyltransferase (decarboxylating), EC 2.3.1.41
   8-methyl-decanoyl-ACP + proton + Malonyl-[acyl-carrier protein] -> 10-methyl-3-oxo-dodecanoyl-ACP + acyl carrier protein + Carbon dioxide  (cytosol)
   Genes: ECP03047993_RS09540 and ECP03047993_RS09560

40. 10-methyl-3-oxo-dodecanoyl-ACPNADP+ oxidoreductase, EC 1.1.1.100
   10-methyl-3-oxo-dodecanoyl-ACP + proton + Nicotinamide adenine dinucleotide phosphate - reduced <-> 10-methyl-3-hydroxy-dodecanoyl-ACP + Nicotinamide adenine dinucleotide phosphate  (cytosol)
   Genes: ECP03047993_RS26700 or ECP03047993_RS09550

41. 10-methyl-3-hydroxy-dodecanoyl-ACP hydro-lyase, EC 4.2.1.59
   10-methyl-3-hydroxy-dodecanoyl-ACP -> 10-methyl-trans-dodec-2-enoyl-ACP + Water  (cytosol)

42. 10-methyl-trans-dodec-2-enoyl-ACPNAD+ oxidoreductase (A-specific), EC 1.3.1.9
   10-methyl-trans-dodec-2-enoyl-ACP + proton + Nicotinamide adenine dinucleotide - reduced -> 10-methyl-dodecanoyl-ACP + Nicotinamide adenine dinucleotide  (cytosol)
   Genes: ECP03047993_RS10825

43. 10-methyl-dodecanoyl-ACPmalonyl-[acyl-carrier-protein] C-acyltransferase (decarboxylating), EC 2.3.1.41
   10-methyl-dodecanoyl-ACP + proton + Malonyl-[acyl-carrier protein] -> 12-methyl-3-oxo-tetra-decanoyl-ACP + acyl carrier protein + Carbon dioxide  (cytosol)
   Genes: ECP03047993_RS09540 and ECP03047993_RS09560

44. 12-methyl-3-oxo-tetra-decanoyl-ACPNADP+ oxidoreductase, EC 1.1.1.100
   12-methyl-3-oxo-tetra-decanoyl-ACP + proton + Nicotinamide adenine dinucleotide phosphate - reduced <-> 12-methyl-3-hydroxy-tetra-decanoyl-ACP + Nicotinamide adenine dinucleotide phosphate  (cytosol)
   Genes: ECP03047993_RS09550 or ECP03047993_RS26700

45. 12-methyl-3-hydroxy-tetra-decanoyl-ACP hydro-lyase, EC 4.2.1.59
   12-methyl-3-hydroxy-tetra-decanoyl-ACP -> 12-methyl-trans-tetra-dec-2-enoyl-ACP + Water  (cytosol)

46. 12-methyl-trans-tetra-dec-2-enoyl-ACPNAD+ oxidoreductase (A-specific), EC 1.3.1.9
   12-methyl-trans-tetra-dec-2-enoyl-ACP + proton + Nicotinamide adenine dinucleotide - reduced -> 12-methyl-tetra-decanoyl-ACP + Nicotinamide adenine dinucleotide  (cytosol)
   Genes: ECP03047993_RS10825

47. 12-methyl-tetra-decanoyl-ACPmalonyl-[acyl-carrier-protein] C-acyltransferase (decarboxylating), EC 2.3.1.41
   12-methyl-tetra-decanoyl-ACP + proton + Malonyl-[acyl-carrier protein] -> 14-methyl-3-oxo-hexa-decanoyl-ACP + acyl carrier protein + Carbon dioxide  (cytosol)
   Genes: ECP03047993_RS09560 and ECP03047993_RS09540

48. 14-methyl-3-oxo-hexa-decanoyl-ACPNADP+ oxidoreductase, EC 1.1.1.100
   14-methyl-3-oxo-hexa-decanoyl-ACP + proton + Nicotinamide adenine dinucleotide phosphate - reduced <-> 14-methyl-3-hydroxy-hexa-decanoyl-ACP + Nicotinamide adenine dinucleotide phosphate  (cytosol)
   Genes: ECP03047993_RS09550 or ECP03047993_RS26700

49. 14-methyl-3-hydroxy-hexa-decanoyl-ACP hydro-lyase, EC 4.2.1.59
   14-methyl-3-hydroxy-hexa-decanoyl-ACP -> 14-methyl-trans-hexa-dec-2-enoyl-ACP + Water  (cytosol)

50. 14-methyl-trans-hexa-dec-2-enoyl-ACPNAD+ oxidoreductase (A-specific), EC 1.3.1.9
   14-methyl-trans-hexa-dec-2-enoyl-ACP + proton + Nicotinamide adenine dinucleotide - reduced -> 14-methyl-hexa-decanoyl-ACP + Nicotinamide adenine dinucleotide  (cytosol)
   Genes: ECP03047993_RS10825

51. 10-methyl-trans-undec-2-enoyl-ACPNAD+ oxidoreductase (A-specific), EC 1.3.1.9
   10-methyl-trans-undec-2-enoyl-ACP + proton + Nicotinamide adenine dinucleotide - reduced -> 10-methyl-undecanoyl-ACP + Nicotinamide adenine dinucleotide  (cytosol)
   Genes: ECP03047993_RS10825

52. 10-methyl-undecanoyl-ACPmalonyl-[acyl-carrier-protein] C-acyltransferase (decarboxylating), EC 2.3.1.41
   10-methyl-undecanoyl-ACP + proton + Malonyl-[acyl-carrier protein] -> 12-methyl-3-oxo-tridecanoyl-ACP + acyl carrier protein + Carbon dioxide  (cytosol)
   Genes: ECP03047993_RS09540 and ECP03047993_RS09560

53. 12-methyl-3-oxo-tridecanoyl-ACPNADP+ oxidoreductase, EC 1.1.1.100
   12-methyl-3-oxo-tridecanoyl-ACP + proton + Nicotinamide adenine dinucleotide phosphate - reduced <-> 12-methyl-3-hydroxy-tridecanoyl-ACP + Nicotinamide adenine dinucleotide phosphate  (cytosol)
   Genes: ECP03047993_RS09550 or ECP03047993_RS26700

54. 12-methyl-trans-tridec-2-enoyl-ACPNAD+ oxidoreductase (A-specific), EC 1.3.1.9
   12-methyl-trans-tridec-2-enoyl-ACP + proton + Nicotinamide adenine dinucleotide - reduced -> 12-methyl-tridecanoyl-ACP + Nicotinamide adenine dinucleotide  (cytosol)
   Genes: ECP03047993_RS10825

55. 12-methyl-tridecanoyl-ACPmalonyl-[acyl-carrier-protein] C-acyltransferase (decarboxylating), EC 2.3.1.41
   12-methyl-tridecanoyl-ACP + proton + Malonyl-[acyl-carrier protein] -> 14-methyl-3-oxo-pentadecanoyl-ACP + acyl carrier protein + Carbon dioxide  (cytosol)
   Genes: ECP03047993_RS09560 and ECP03047993_RS09540

56. 14-methyl-3-oxo-pentadecanoyl-ACPNADP+ oxidoreductase, EC 1.1.1.100
   14-methyl-3-oxo-pentadecanoyl-ACP + proton + Nicotinamide adenine dinucleotide phosphate - reduced <-> 14-methyl-3-hydroxy-pentadecanoyl-ACP + Nicotinamide adenine dinucleotide phosphate  (cytosol)
   Genes: ECP03047993_RS09550 or ECP03047993_RS26700

57. 14-methyl-trans-pentadec-2-enoyl-ACPNAD+ oxidoreductase (A-specific), EC 1.3.1.9
   14-methyl-trans-pentadec-2-enoyl-ACP + proton + Nicotinamide adenine dinucleotide - reduced -> 14-methyl-pentadecanoyl-ACP + Nicotinamide adenine dinucleotide  (cytosol)
   Genes: ECP03047993_RS10825

58. 4-methyl-trans-pent-2-enoyl-ACPNAD+ oxidoreductase (A-specific), EC 1.3.1.9
   4-methyl-trans-pent-2-enoyl-ACP + proton + Nicotinamide adenine dinucleotide - reduced -> 4-methyl-pentanoyl-ACP + Nicotinamide adenine dinucleotide  (cytosol)
   Genes: ECP03047993_RS10825

59. 4-methyl-pentanoyl-ACPmalonyl-[acyl-carrier-protein] C-acyltransferase (decarboxylating), EC 2.3.1.41
   4-methyl-pentanoyl-ACP + proton + Malonyl-[acyl-carrier protein] -> 6-methyl-3-oxo-heptanoyl-ACP + acyl carrier protein + Carbon dioxide  (cytosol)
   Genes: ECP03047993_RS09560 and ECP03047993_RS09540

60. 6-methyl-3-oxo-heptanoyl-ACPNADP+ oxidoreductase, EC 1.1.1.100
   6-methyl-3-oxo-heptanoyl-ACP + proton + Nicotinamide adenine dinucleotide phosphate - reduced <-> 6-methyl-3-hydroxy-heptanoyl-ACP + Nicotinamide adenine dinucleotide phosphate  (cytosol)
   Genes: ECP03047993_RS26700 or ECP03047993_RS09550

61. 6-methyl-trans-hept-2-enoyl-ACPNAD+ oxidoreductase (A-specific), EC 1.3.1.9
   6-methyl-trans-hept-2-enoyl-ACP + proton + Nicotinamide adenine dinucleotide - reduced -> 6-methyl-heptanoyl-ACP + Nicotinamide adenine dinucleotide  (cytosol)
   Genes: ECP03047993_RS10825

62. 6-methyl-heptanoyl-ACPmalonyl-[acyl-carrier-protein] C-acyltransferase (decarboxylating), EC 2.3.1.41
   6-methyl-heptanoyl-ACP + proton + Malonyl-[acyl-carrier protein] -> 8-methyl-3-oxo-nonanoyl-ACP + acyl carrier protein + Carbon dioxide  (cytosol)
   Genes: ECP03047993_RS09540 and ECP03047993_RS09560

63. 8-methyl-3-oxo-nonanoyl-ACPNADP+ oxidoreductase, EC 1.1.1.100
   8-methyl-3-oxo-nonanoyl-ACP + proton + Nicotinamide adenine dinucleotide phosphate - reduced <-> 8-methyl-3-hydroxy-nonanoyl-ACP + Nicotinamide adenine dinucleotide phosphate  (cytosol)
   Genes: ECP03047993_RS26700 or ECP03047993_RS09550

64. 8-methyl-trans-non-2-enoyl-ACPNAD+ oxidoreductase (A-specific), EC 1.3.1.9
   8-methyl-trans-non-2-enoyl-ACP + proton + Nicotinamide adenine dinucleotide - reduced -> 8-methyl-nonanoyl-ACP + Nicotinamide adenine dinucleotide  (cytosol)
   Genes: ECP03047993_RS10825

65. 8-methyl-nonanoyl-ACPmalonyl-[acyl-carrier-protein] C-acyltransferase (decarboxylating), EC 2.3.1.41
   8-methyl-nonanoyl-ACP + proton + Malonyl-[acyl-carrier protein] -> 10-methyl-3-oxo-undecanoyl-ACP + acyl carrier protein + Carbon dioxide  (cytosol)
   Genes: ECP03047993_RS09560 and ECP03047993_RS09540

66. 10-methyl-3-oxo-undecanoyl-ACPNADP+ oxidoreductase, EC 1.1.1.100
   10-methyl-3-oxo-undecanoyl-ACP + proton + Nicotinamide adenine dinucleotide phosphate - reduced <-> 10-methyl-3-hydroxy-undecanoyl-ACP + Nicotinamide adenine dinucleotide phosphate  (cytosol)
   Genes: ECP03047993_RS26700 or ECP03047993_RS09550

67. 3-hydroxyacyl-CoA dehydratase (3-hydroxyisobutyryl-CoA), EC 4.2.1.17
   2-Methylprop-2-enoyl-CoA + Water -> (S)-3-Hydroxyisobutyryl-CoA  (cytosol)
   Genes: ECP03047993_RS16120 or ECP03047993_RS24645

68. 3-hydroxyacyl-CoA ((R)-3-hydroxybutanoyl-CoA), EC 4.2.1.55
   (R)-3-hydroxybutanoyl-CoA(4-) <-> crotonoyl-CoA(4-) + Water  (cytosol)
   Genes: ECP03047993_RS26690

69. 3-hydroxyacyl-CoA dehydratase (3-hydroxybutanoyl-CoA), EC 4.2.1.17
   (S)-3-hydroxybutanoyl-CoA(4-) <-> crotonoyl-CoA(4-) + Water  (cytosol)
   Genes: ECP03047993_RS24645 or ECP03047993_RS16120

70. 2-Methylprop-2-enoyl-CoA (2-Methylbut-2-enoyl-CoA), EC 4.2.1.17
   2-methylcrotonoyl-CoA(4-) + Water <-> (2S,3S)-3-hydroxy-2-methylbutanoyl-CoA(4-)  (cytosol)
   Genes: ECP03047993_RS16120 or ECP03047993_RS24645

71. 3-hydroxyacyl-CoA dehydrogenase (2-Methylacetoacetyl-CoA), EC 1.1.1.35
   (2S,3S)-3-hydroxy-2-methylbutanoyl-CoA(4-) + Nicotinamide adenine dinucleotide <-> 2-methylacetoacetyl-CoA(4-) + proton + Nicotinamide adenine dinucleotide - reduced  (cytosol)
   Genes: unknown gene and (ECP03047993_RS16120 or ECP03047993_RS24645)

72. Fatty-Acid- Coenzyme A Ligase (Tetradecanoate), EC 6.2.1.3
   ATP + Coenzyme A + tetradecanoate (n-C14:0) -> AMP + Diphosphate + Tetradecanoyl-CoA (n-C14:0CoA)  (cytosol)
   Genes: ECP03047993_RS13475

73. C160 Fatty Acid Activation, EC 6.2.1.3
   ATP + Coenzyme A + Hexadecanoate (n-C16:0) -> AMP + Palmitoyl-CoA (n-C16:0CoA) + Diphosphate  (cytosol)
   Genes: ECP03047993_RS13475

74. Fatty-Acid- Coenzyme A Ligase (Hexadecenoate)
   ATP + Coenzyme A + Hexadecenoate (n-C16:1) <-> AMP + Hexadecenoyl-CoA (n-C16:1CoA) + Diphosphate  (cytosol)
   Genes: ECP03047993_RS13475

75. C180 Fatty Acid Activation, EC 6.2.1.3
   ATP + Coenzyme A + octadecanoate (n-C18:0) -> AMP + Diphosphate + Stearoyl-CoA (n-C18:0CoA)  (cytosol)
   Genes: ECP03047993_RS13475

76. C181 Fatty Acid Activation, EC 6.2.1.3
   ATP + Coenzyme A + octadecenoate (n-C18:1) -> AMP + Octadecenoyl-CoA (n-C18:1CoA) + Diphosphate  (cytosol)
   Genes: ECP03047993_RS13475

77. fatty-acid--CoA ligase (ANTEISO15), EC 6.2.1.3
   ATP + Coenzyme A + Fatty acid (Anteiso-C15:0) <-> fa4coa,Anteiso-C15:0 CoA Anteisopentadecanoyl-CoA + AMP + Diphosphate  (cytosol)
   Genes: ECP03047993_RS13475

78. fatty-acid--CoA ligase (ANTEISO17), EC 6.2.1.3
   ATP + Coenzyme A + Fatty acid (Anteiso-C17:0) <-> fa12coa,Anteiso-C17:0 CoA Anteisoheptadecanoyl-CoA + AMP + Diphosphate  (cytosol)
   Genes: ECP03047993_RS13475

79. fatty-acid--CoA ligase (ISO14), EC 6.2.1.3
   ATP + Coenzyme A + Fatty acid (Iso-C14:0) <-> AMP + fa1coa,Iso-C14:0 CoA Isotetradecanoyl-CoA + Diphosphate  (cytosol)
   Genes: ECP03047993_RS13475

80. fatty-acid--CoA ligase (ISO15), EC 6.2.1.3
   ATP + Coenzyme A + Fatty acid (Iso-C15:0) <-> AMP + fa3coa,Iso-C15:0 CoA Isopentadecanoyl-CoA + Diphosphate  (cytosol)
   Genes: ECP03047993_RS13475

81. fatty-acid--CoA ligase (ISO16), EC 6.2.1.3
   ATP + Coenzyme A + Fatty acid (iso-C16:0) <-> AMP + fa6coa,Iso-C16:0 CoA Isohexadecanoyl-CoA + Diphosphate  (cytosol)
   Genes: ECP03047993_RS13475

82. fatty-acid--CoA ligase (ISO17), EC 6.2.1.3
   ATP + Coenzyme A + Fatty acid (Iso-C17:0) <-> AMP + fa11coa, Iso-C17:0 CoA Isoheptadecanoyl-CoA + Diphosphate  (cytosol)
   Genes: ECP03047993_RS13475

83. 3-hydroxyacyl-CoA dehydrogenase (acetoacetyl-CoA), EC 1.1.1.35
   Acetoacetyl-CoA + proton + Nicotinamide adenine dinucleotide - reduced <-> (S)-3-hydroxybutanoyl-CoA(4-) + Nicotinamide adenine dinucleotide  (cytosol)
   Genes: (ECP03047993_RS24645 or ECP03047993_RS16120) and unknown gene

84. 3-hydroxyacyl-CoA dehydrogenase (3-oxohexanoyl-CoA), EC 1.1.1.35
   3-Oxohexanoyl-CoA + proton + Nicotinamide adenine dinucleotide - reduced <-> (S)-3-Hydroxyhexanoyl-CoA + Nicotinamide adenine dinucleotide  (cytosol)
   Genes: unknown gene and (ECP03047993_RS24645 or ECP03047993_RS16120)

85. 3-hydroxyacyl-CoA dehydrogenase (3-oxooctanoyl-CoA), EC 1.1.1.35
   3-Oxooctanoyl-CoA + proton + Nicotinamide adenine dinucleotide - reduced <-> (S)-3-Hydroxyoctanoyl-CoA + Nicotinamide adenine dinucleotide  (cytosol)
   Genes: (ECP03047993_RS16120 or ECP03047993_RS24645) and unknown gene

86. 3-hydroxyacyl-CoA dehydratase (3-hydroxyoctanoyl-CoA), EC 4.2.1.17
   (S)-3-Hydroxyoctanoyl-CoA <-> Water + trans-Oct-2-enoyl-CoA  (cytosol)
   Genes: ECP03047993_RS16120 or ECP03047993_RS24645

87. 3-hydroxyacyl-CoA dehydrogenase (3-oxodecanoyl-CoA), EC 1.1.1.35
   3-Oxodecanoyl-CoA + proton + Nicotinamide adenine dinucleotide - reduced <-> (S)-3-Hydroxydecanoyl-CoA + Nicotinamide adenine dinucleotide  (cytosol)
   Genes: unknown gene and (ECP03047993_RS16120 or ECP03047993_RS24645)

88. 3-hydroxyacyl-CoA dehydratase (3-hydroxydecanoyl-CoA), EC 4.2.1.17
   (S)-3-Hydroxydecanoyl-CoA <-> trans-Dec-2-enoyl-CoA + Water  (cytosol)
   Genes: ECP03047993_RS24645 or ECP03047993_RS16120

89. 3-hydroxyacyl-CoA dehydrogenase (3-oxododecanoyl-CoA), EC 1.1.1.35
   3-Oxododecanoyl-CoA + proton + Nicotinamide adenine dinucleotide - reduced <-> (S)-3-Hydroxydodecanoyl-CoA + Nicotinamide adenine dinucleotide  (cytosol)
   Genes: (ECP03047993_RS16120 or ECP03047993_RS24645) and unknown gene

90. 3-hydroxyacyl-CoA dehydratase (3-hydroxydodecanoyl-CoA), EC 4.2.1.17
   (S)-3-Hydroxydodecanoyl-CoA <-> trans-Dodec-2-enoyl-CoA + Water  (cytosol)
   Genes: ECP03047993_RS24645 or ECP03047993_RS16120

91. 3-hydroxyacyl-CoA dehydrogenase (3-oxotetradecanoyl-CoA), EC 1.1.1.35
   3-Oxotetradecanoyl-CoA + proton + Nicotinamide adenine dinucleotide - reduced <-> (S)-3-Hydroxytetradecanoyl-CoA + Nicotinamide adenine dinucleotide  (cytosol)
   Genes: unknown gene and (ECP03047993_RS16120 or ECP03047993_RS24645)

92. 3-hydroxyacyl-CoA dehydratase (3-hydroxytetradecanoyl-CoA), EC 4.2.1.17
   (S)-3-Hydroxytetradecanoyl-CoA <-> Water + trans-Tetradec-2-enoyl-CoA  (cytosol)
   Genes: ECP03047993_RS16120 or ECP03047993_RS24645

93. 3-hydroxyacyl-CoA dehydrogenase (3-oxohexadecanoyl-CoA), EC 1.1.1.35
   3-oxopalmitoyl-CoA(4-) + proton + Nicotinamide adenine dinucleotide - reduced <-> (S)-3-Hydroxyhexadecanoyl-CoA + Nicotinamide adenine dinucleotide  (cytosol)
   Genes: unknown gene and (ECP03047993_RS24645 or ECP03047993_RS16120)

94. 3-hydroxyacyl-CoA dehydratase (3-hydroxyhexadecanoyl-CoA), EC 4.2.1.17
   (S)-3-Hydroxyhexadecanoyl-CoA <-> Water + trans-Hexadec-2-enoyl-CoA  (cytosol)
   Genes: ECP03047993_RS16120 or ECP03047993_RS24645

95. 3-hydroxyadipyl-CoA dehydrogenase (NADH), EC 1.1.1.35
   (3S)-3-Hydroxyadipyl-CoA + Nicotinamide adenine dinucleotide -> proton + Nicotinamide adenine dinucleotide - reduced + 3-Oxoadipyl-CoA  (cytosol)
   Genes: unknown gene and (ECP03047993_RS24645 or ECP03047993_RS16120)

96. beta-ketoacyl-ACP synthase, EC 2.3.1.41
   Acetyl-ACP + proton + Malonyl-[acyl-carrier protein] -> acyl carrier protein + Acetoacetyl-ACP + Carbon dioxide  (cytosol)
   Genes: (ECP03047993_RS09540 and ECP03047993_RS09560) or ECP03047993_RS16035

97. 3-oxoacyl-[acyl-carrier-protein] reductase (n-C4:0), EC 1.1.1.100
   Acetoacetyl-ACP + proton + Nicotinamide adenine dinucleotide phosphate - reduced <-> (3R)-3-Hydroxyacyl-[acyl-carrier protein] + Nicotinamide adenine dinucleotide phosphate  (cytosol)
   Genes: ECP03047993_RS09550 or ECP03047993_RS26700

98. 3-hydroxyacyl-[acyl-carrier-protein] dehydratase (n-C4:0), EC 4.2.1.59
   (3R)-3-Hydroxyacyl-[acyl-carrier protein] -> But-2-enoyl-[acyl-carrier protein] + Water  (cytosol)

99. enoyl-[acyl-carrier-protein] reductase (NADH) (n-C4:0), EC 1.3.1.9
   But-2-enoyl-[acyl-carrier protein] + proton + Nicotinamide adenine dinucleotide - reduced -> Butyryl-ACP (n-C4:0ACP) + Nicotinamide adenine dinucleotide  (cytosol)
   Genes: ECP03047993_RS10825

100. 3-oxoacyl-[acyl-carrier-protein] synthase (n-C6:0), EC 2.3.1.41
   Butyryl-ACP (n-C4:0ACP) + proton + Malonyl-[acyl-carrier protein] -> 3-Oxohexanoyl-[acyl-carrier protein] + acyl carrier protein + Carbon dioxide  (cytosol)
   Genes: (ECP03047993_RS09540 and ECP03047993_RS09560) or ECP03047993_RS16035

101. 3-oxoacyl-[acyl-carrier-protein] reductase (n-C6:0), EC 1.1.1.100
   3-Oxohexanoyl-[acyl-carrier protein] + proton + Nicotinamide adenine dinucleotide phosphate - reduced <-> (R)-3-Hydroxyhexanoyl-[acyl-carrier protein] + Nicotinamide adenine dinucleotide phosphate  (cytosol)
   Genes: ECP03047993_RS26700 or ECP03047993_RS09550

102. 3-hydroxyacyl-[acyl-carrier-protein] dehydratase (n-C6:0), EC 4.2.1.59
   (R)-3-Hydroxyhexanoyl-[acyl-carrier protein] -> Water + trans-Hex-2-enoyl-[acyl-carrier protein]  (cytosol)

103. enoyl-[acyl-carrier-protein] reductase (NADH) (n-C6:0), EC 1.3.1.9
   proton + Nicotinamide adenine dinucleotide - reduced + trans-Hex-2-enoyl-[acyl-carrier protein] -> Hexanoyl-ACP (n-C6:0ACP) + Nicotinamide adenine dinucleotide  (cytosol)
   Genes: ECP03047993_RS10825

104. 3-oxoacyl-[acyl-carrier-protein] synthase (n-C8:0), EC 2.3.1.41
   proton + Hexanoyl-ACP (n-C6:0ACP) + Malonyl-[acyl-carrier protein] -> 3-Oxooctanoyl-[acyl-carrier protein] + acyl carrier protein + Carbon dioxide  (cytosol)
   Genes: (ECP03047993_RS09560 and ECP03047993_RS09540) or ECP03047993_RS16035

105. 3-oxoacyl-[acyl-carrier-protein] reductase (n-C8:0), EC 1.1.1.100
   3-Oxooctanoyl-[acyl-carrier protein] + proton + Nicotinamide adenine dinucleotide phosphate - reduced <-> (R)-3-Hydroxyoctanoyl-[acyl-carrier protein] + Nicotinamide adenine dinucleotide phosphate  (cytosol)
   Genes: ECP03047993_RS26700 or ECP03047993_RS09550

106. 3-hydroxyacyl-[acyl-carrier-protein] dehydratase (n-C8:0), EC 4.2.1.59
   (R)-3-Hydroxyoctanoyl-[acyl-carrier protein] -> Water + trans-Oct-2-enoyl-[acyl-carrier protein]  (cytosol)

107. enoyl-[acyl-carrier-protein] reductase (NADH) (n-C8:0), EC 1.3.1.9
   proton + Nicotinamide adenine dinucleotide - reduced + trans-Oct-2-enoyl-[acyl-carrier protein] -> Nicotinamide adenine dinucleotide + Octanoyl-ACP (n-C8:0ACP)  (cytosol)
   Genes: ECP03047993_RS10825

108. 3-oxoacyl-[acyl-carrier-protein] synthase (n-C10:0), EC 2.3.1.41
   proton + Malonyl-[acyl-carrier protein] + Octanoyl-ACP (n-C8:0ACP) -> 3-Oxodecanoyl-[acyl-carrier protein] + acyl carrier protein + Carbon dioxide  (cytosol)
   Genes: (ECP03047993_RS09560 and ECP03047993_RS09540) or ECP03047993_RS16035

109. 3-oxoacyl-[acyl-carrier-protein] reductase (n-C10:0), EC 1.1.1.100
   3-Oxodecanoyl-[acyl-carrier protein] + proton + Nicotinamide adenine dinucleotide phosphate - reduced <-> (R)-3-Hydroxydecanoyl-[acyl-carrier protein] + Nicotinamide adenine dinucleotide phosphate  (cytosol)
   Genes: ECP03047993_RS26700 or ECP03047993_RS09550

110. 3-hydroxyacyl-[acyl-carrier-protein] dehydratase (n-C10:0), EC 4.2.1.59
   (R)-3-Hydroxydecanoyl-[acyl-carrier protein] -> Water + trans-Dec-2-enoyl-[acyl-carrier protein]  (cytosol)

111. enoyl-[acyl-carrier-protein] reductase (NADH) (n-C10:0), EC 1.3.1.9
   proton + Nicotinamide adenine dinucleotide - reduced + trans-Dec-2-enoyl-[acyl-carrier protein] -> Decanoyl-ACP (n-C10:0ACP) + Nicotinamide adenine dinucleotide  (cytosol)
   Genes: ECP03047993_RS10825

112. 3-oxoacyl-[acyl-carrier-protein] synthase (n-C12:0), EC 2.3.1.41
   Decanoyl-ACP (n-C10:0ACP) + proton + Malonyl-[acyl-carrier protein] -> 3-Oxododecanoyl-[acyl-carrier protein] + acyl carrier protein + Carbon dioxide  (cytosol)
   Genes: (ECP03047993_RS09540 and ECP03047993_RS09560) or ECP03047993_RS16035

113. 3-oxoacyl-[acyl-carrier-protein] reductase (n-C12:0), EC 1.1.1.100
   3-Oxododecanoyl-[acyl-carrier protein] + proton + Nicotinamide adenine dinucleotide phosphate - reduced <-> (R)-3-Hydroxydodecanoyl-[acyl-carrier protein] + Nicotinamide adenine dinucleotide phosphate  (cytosol)
   Genes: ECP03047993_RS26700 or ECP03047993_RS09550

114. 3-hydroxyacyl-[acyl-carrier-protein] dehydratase (n-C12:0), EC 4.2.1.59
   (R)-3-Hydroxydodecanoyl-[acyl-carrier protein] -> Water + trans-Dodec-2-enoyl-[acyl-carrier protein]  (cytosol)

115. enoyl-[acyl-carrier-protein] reductase (NADH) (n-C12:0), EC 1.3.1.9
   proton + Nicotinamide adenine dinucleotide - reduced + trans-Dodec-2-enoyl-[acyl-carrier protein] -> Dodecanoyl-ACP (n-C12:0ACP) + Nicotinamide adenine dinucleotide  (cytosol)
   Genes: ECP03047993_RS10825

116. 3-oxoacyl-[acyl-carrier-protein] synthase (n-C14:0), EC 2.3.1.41
   Dodecanoyl-ACP (n-C12:0ACP) + proton + Malonyl-[acyl-carrier protein] -> 3-Oxotetradecanoyl-[acyl-carrier protein] + acyl carrier protein + Carbon dioxide  (cytosol)
   Genes: (ECP03047993_RS09540 and ECP03047993_RS09560) or ECP03047993_RS16035

117. 3-oxoacyl-[acyl-carrier-protein] reductase (n-C14:0), EC 1.1.1.100
   3-Oxotetradecanoyl-[acyl-carrier protein] + proton + Nicotinamide adenine dinucleotide phosphate - reduced <-> (R)-3-Hydroxytetradecanoyl-[acyl-carrier protein] + Nicotinamide adenine dinucleotide phosphate  (cytosol)
   Genes: ECP03047993_RS09550 or ECP03047993_RS26700

118. 3-hydroxyacyl-[acyl-carrier-protein] dehydratase (n-C14:0), EC 4.2.1.59
   (R)-3-Hydroxytetradecanoyl-[acyl-carrier protein] -> Water + trans-Tetradec-2-enoyl-[acyl-carrier protein]  (cytosol)

119. enoyl-[acyl-carrier-protein] reductase (NADH) (n-C14:0), EC 1.3.1.9
   proton + Nicotinamide adenine dinucleotide - reduced + trans-Tetradec-2-enoyl-[acyl-carrier protein] -> Myristoyl-ACP (n-C14:0ACP) + Nicotinamide adenine dinucleotide  (cytosol)
   Genes: ECP03047993_RS10825

120. 3-oxoacyl-[acyl-carrier-protein] synthase (n-C16:0), EC 2.3.1.41
   proton + Malonyl-[acyl-carrier protein] + Myristoyl-ACP (n-C14:0ACP) -> 3-Oxohexadecanoyl-[acyl-carrier protein] + acyl carrier protein + Carbon dioxide  (cytosol)
   Genes: (ECP03047993_RS09560 and ECP03047993_RS09540) or ECP03047993_RS16035

121. 3-oxoacyl-[acyl-carrier-protein] reductase (n-C16:0), EC 1.1.1.100
   3-Oxohexadecanoyl-[acyl-carrier protein] + proton + Nicotinamide adenine dinucleotide phosphate - reduced <-> R-3-hydroxypalmitoyl-[acyl-carrier protein] + Nicotinamide adenine dinucleotide phosphate  (cytosol)
   Genes: ECP03047993_RS26700 or ECP03047993_RS09550

122. 3-hydroxyacyl-[acyl-carrier-protein] dehydratase (n-C16:0), EC 4.2.1.59
   R-3-hydroxypalmitoyl-[acyl-carrier protein] -> Water + trans-Hexadec-2-enoyl-[acyl-carrier protein]  (cytosol)

123. enoyl-[acyl-carrier-protein] reductase (NADH) (n-C16:0), EC 1.3.1.9
   proton + Nicotinamide adenine dinucleotide - reduced + trans-Hexadec-2-enoyl-[acyl-carrier protein] -> Nicotinamide adenine dinucleotide + Palmitoyl-ACP (n-C16:0ACP)  (cytosol)
   Genes: ECP03047993_RS10825

124. 3-oxoacyl-[acyl-carrier-protein] synthase (n-C18:0), EC 2.3.1.41
   proton + Malonyl-[acyl-carrier protein] + Palmitoyl-ACP (n-C16:0ACP) -> 3-Oxooctadecanoyl-[acyl-carrier protein] + acyl carrier protein + Carbon dioxide  (cytosol)
   Genes: ECP03047993_RS09540 and ECP03047993_RS09560

125. 3-oxoacyl-[acyl-carrier-protein] reductase (n-C18:0), EC 1.1.1.100
   3-Oxooctadecanoyl-[acyl-carrier protein] + proton + Nicotinamide adenine dinucleotide phosphate - reduced <-> (R)-3-Hydroxyoctadecanoyl-[acyl-carrier protein] + Nicotinamide adenine dinucleotide phosphate  (cytosol)
   Genes: ECP03047993_RS26700 or ECP03047993_RS09550

126. 3-hydroxyacyl-[acyl-carrier-protein] dehydratase (n-C18:0), EC 4.2.1.59
   (R)-3-Hydroxyoctadecanoyl-[acyl-carrier protein] -> Water + trans-octadec-2-enoyl-[acyl-carrier protein]  (cytosol)

127. enoyl-[acyl-carrier-protein] reductase (NADH) (n-C18:0), EC 1.3.1.9
   proton + Nicotinamide adenine dinucleotide - reduced + trans-octadec-2-enoyl-[acyl-carrier protein] -> Nicotinamide adenine dinucleotide + Octadecanoyl-ACP (n-C18:0ACP)  (cytosol)
   Genes: ECP03047993_RS10825